Lactobacillus plantarum strain LZ227 (Tjmoutinho/Lactobacillus): Atrazine degradation
Organism: Lactiplantibacillus plantarum
4 reactions and 3 genes.
The model file names no subsystems; reactions are grouped by the subsystem or pathway that their identifiers have in BiGG, VMH, KEGG or MetaCyc, so a group may be only a fragment of its pathway.

- H2O + H+ + Cyromazine <=> NH3 + N-Cyclopropylammeline in the cytosol. rxn04779 (EC 3.5.4.-), encoded by 1590_._266_._peg_._598.
- H2O + H+ + N-Cyclopropylammeline <=> NH3 + N-Cyclopropylammelide in the cytosol. rxn04780 (EC 3.5.4.-), encoded by 1590_._266_._peg_._598.
- H2O + H+ + N-Cyclopropylammelide <=> Cyanuric acid + Cyclopropylamine in the cytosol. rxn04781 (EC 3.5.4.-), encoded by 1590_._266_._peg_._598.
- H2O + Biuret <=> NH3 + Allophanate in the cytosol. biuret amidohydrolase (EC 3.5.1.84), encoded by 1590_._266_._peg_._3023 or 1590_._266_._peg_._576.